# De Novo Triacylglycerol Biosynthesis TG(a-21:0/i-12:0/i-13:0) (SMP0106882, PW107923)

Organism: Rattus norvegicus
Category: Metabolic

## Description
A triglyceride (TG, triacylglycerol, TAG, or triacylglyceride) is an ester derived from glycerol and three fatty acids. Triglycerides are the main constituents of body fat in humans and other animals, as well as vegetable fat. They are also present in the blood to enable the bidirectional transference of adipose fat and blood glucose from the liver, and are a major component of human skin oils (Wikipedia). De novo biosynthesis of triglycerides is also known as the phosphatidic acid pathway, and it is mainly associated with the liver and adipose tissue. All membrane-localized enzymes are coloured dark green in the image. First, dihydroxyacetone phosphate (or glycerone phosphate) from glycolysis is used by the cytosolic enzyme glycerol-3-phosphate dehydrogenase [NAD(+)] to synthesize sn-glycerol 3-phosphate. Second, the mitochondrial outer membrane enzyme glycerol-3-phosphate acyltransferase esterifies an acyl-group to the sn-1 position of sn-glycerol 3-phosphate to form 1-acyl-sn-glycerol 3-phosphate (lysophosphatidic acid or LPA). The next three steps are localized to the endoplasmic reticulum membrane. The enzyme 1-acyl-sn-glycerol-3-phosphate acyltransferase converts LPA into phosphatidic acid (1,2-diacyl-sn-glycerol 3-phosphate) by esterifying an acyl-group to the sn-2 position of the glycerol backbone. Next, magnesium-dependent phosphatidate phosphatase catalyzes the conversion of phosphatidic acid into diacylglycerol. Last, the enzyme diacylglycerol O-acyltransferase synthesizes triacylglycerol from diacylglycerol and a fatty acyl-CoA.

## Steps
1. NADH + Dihydroxyacetone phosphate + Hydrogen Ion => NAD + Glycerol 3-phosphate; enzyme: Glycerol-3-phosphate dehydrogenase [NAD(+)], cytoplasmic (Gpd1l)
2. Anteisoheneicosanoyl-CoA + Glycerol 3-phosphate => Coenzyme A + LPA(a-21:0/0:0); enzyme: Glycerol-3-phosphate acyltransferase 2, mitochondrial (Gpat2)
3. Transport: LPA(a-21:0/0:0) [Mitochondrial Outer Membrane] => LPA(a-21:0/0:0) [Endoplasmic Reticulum Membrane]
4. Isododecanoyl-CoA + LPA(a-21:0/0:0) => Coenzyme A + PA(a-21:0/i-12:0); enzyme: 1-acylglycerol-3-phosphate O-acyltransferase 1
5. Water + PA(a-21:0/i-12:0) => DG(a-21:0/i-12:0/0:0) + Phosphate; enzyme: Lipin 2
6. DG(a-21:0/i-12:0/0:0) + Isotridecanoyl-CoA => Coenzyme A + TG(a-21:0/i-12:0/i-13:0); enzyme: Diacylglycerol O-acyltransferase (Dgat1)

## Linked pathways
Glycolysis via Dihydroxyacetone phosphate

## Proteins
Glycerol-3-phosphate dehydrogenase [NAD(+)] (Gpd1l, D3ZAP9); Glycerol-3-phosphate acyltransferase 2, mitochondrial (Gpat2, D3ZI76); 1-acylglycerol-3-phosphate O-acyltransferase 1; Lipin 2; Diacylglycerol O-acyltransferase 1 (Dgat1, Q9ERM3)

## Metabolites
Anteisoheneicosanoyl-CoA; Coenzyme A; DG(a-21:0/i-12:0/0:0); Dihydroxyacetone phosphate; Glycerol 3-phosphate; Hydrogen Ion; Isododecanoyl-CoA; Isotridecanoyl-CoA; LPA(a-21:0/0:0); NAD; NADH; PA(a-21:0/i-12:0); Phosphate; TG(a-21:0/i-12:0/i-13:0); Water